A KEGG organism pathway
Organism: Corynebacterium glutamicum ATCC 13032 (Kyowa Hakko) (Prokaryotes > Bacteria > Actinomycetota > Corynebacterium)
Projected from a reference pathway through KEGG orthologs, so not all of it need apply to this organism.

[Reaction sequence 1]
(1) L-Aspartate => 4-Phospho-L-aspartate. ATP + L-Aspartate <=> ADP + 4-Phospho-L-aspartate (R00480, EC 2.7.2.4). Catalysed by aspartate kinase: Cgl0251.
(2) 4-Phospho-L-aspartate => L-Aspartate 4-semialdehyde. L-Aspartate 4-semialdehyde + Orthophosphate + NADP+ <=> 4-Phospho-L-aspartate + NADPH + H+ (R02291, EC 1.2.1.11). Catalysed by aspartate-semialdehyde dehydrogenase: Cgl0252.
(3) L-Aspartate 4-semialdehyde <=> L-Homoserine. L-Homoserine + NAD+ <=> L-Aspartate 4-semialdehyde + NADH + H+ (R01773, EC 1.1.1.3). Catalysed by homoserine dehydrogenase: Cgl1183. Alternatively: L-Homoserine + NADP+ <=> L-Aspartate 4-semialdehyde + NADPH + H+ (R01775, EC 1.1.1.3). Catalysed by homoserine dehydrogenase: Cgl1183.
(4) L-Homoserine => O-Phospho-L-homoserine. ATP + L-Homoserine <=> ADP + O-Phospho-L-homoserine (R01771, EC 2.7.1.39). Catalysed by homoserine kinase: Cgl1184.
(5) O-Phospho-L-homoserine => L-Threonine. O-Phospho-L-homoserine + H2O <=> L-Threonine + Orthophosphate (R01466, EC 4.2.3.1). Catalysed by threonine synthase: Cgl2220.

[Reaction sequence 2]
(1) 3-Phospho-D-glycerate <=> 3-Phosphonooxypyruvate. 3-Phospho-D-glycerate + NAD+ <=> 3-Phosphonooxypyruvate + NADH + H+ (R01513, EC 1.1.1.95). Catalysed by D-3-phosphoglycerate dehydrogenase / 2-oxoglutarate reductase: Cgl1284.
(2) 3-Phosphonooxypyruvate <=> O-Phospho-L-serine. O-Phospho-L-serine + 2-Oxoglutarate <=> 3-Phosphonooxypyruvate + L-Glutamate (R04173, EC 2.6.1.52). Catalysed by phosphoserine aminotransferase: Cgl0828.
(3) O-Phospho-L-serine => L-Serine. O-Phospho-L-serine + H2O <=> L-Serine + Orthophosphate (R00582, EC 3.1.3.3). Catalysed by phosphoserine phosphatase: Cgl2522.

[Reaction sequence 3 (genes listed for only part of it)]
(1) Betaine => N,N-Dimethylglycine. Reaction R13016. No gene is listed for this step.
(2) N,N-Dimethylglycine => Sarcosine. Reaction R01564 or R01565 or R13028. No gene is listed for this step.
(3) Sarcosine => Glycine. Sarcosine + H2O + Oxygen <=> Glycine + Formaldehyde + Hydrogen peroxide (R00610, EC 1.5.3.1). Catalysed by sarcosine oxidase: Cgl1581.
(4) Glycine <=> L-Serine. 5,10-Methylenetetrahydrofolate + Glycine + H2O <=> Tetrahydrofolate + L-Serine (R00945, EC 2.1.2.1). Catalysed by glycine hydroxymethyltransferase: Cgl0996.
(5) L-Serine => Pyruvate. L-Serine <=> Pyruvate + Ammonia (R00220, EC 4.3.1.17, 4.3.1.19). Catalysed by L-serine dehydratase: Cgl1645; threonine dehydratase: Cgl0978, Cgl2127.

[Further reactions]
* Dihydrolipoylprotein => Lipoylprotein. Dihydrolipoylprotein + NAD+ <=> Lipoylprotein + NADH + H+ (R03815, EC 1.8.1.4). Catalysed by dihydrolipoyl dehydrogenase: Cgl0366.
* L-Threonine => 2-Oxobutanoate. L-Threonine <=> 2-Oxobutanoate + Ammonia (R00996, EC 4.3.1.19). Catalysed by threonine dehydratase: Cgl0978, Cgl2127.
* L-Serine => L-Tryptophan. L-Serine + Indoleglycerol phosphate <=> L-Tryptophan + D-Glyceraldehyde 3-phosphate + H2O (R02722, EC 4.2.1.20). Catalysed by tryptophan synthase alpha chain: Cgl3035; tryptophan synthase beta chain: Cgl3034.
* D-Glycerate => 2-Phospho-D-glycerate. D-Glycerate + ATP <=> 2-Phospho-D-glycerate + ADP (R08572, EC 2.7.1.165). Catalysed by glycerate 2-kinase: Cgl2080.
* 2-Phospho-D-glycerate <=> 3-Phospho-D-glycerate (R01518, EC 5.4.2.11). Catalysed by 2,3-bisphosphoglycerate-dependent phosphoglycerate mutase: Cgl0402.

Name of this pathway: Glycine, serine and threonine metabolism - Corynebacterium glutamicum ATCC 13032 (Kyowa Hakko)
KEGG pathway cgl00260
Class: Metabolism > Amino acid metabolism

[Modules complete in this genome]
* Serine biosynthesis, glycerate-3P => serine (M00020)
* Threonine biosynthesis, aspartate => homoserine => threonine (M00018)
